Biotin metabolism - Mycobacterium tuberculosis variant bovis BCG ATCC 35743
KEGG pathway mbx00780
Organism: Mycobacterium tuberculosis variant bovis BCG ATCC 35743 (Prokaryotes > Bacteria > Actinomycetota > Mycobacterium)
Genes are placed on KEGG's reference pathway by orthology. The organism may not use every step.
Only part of this genome's gene assignments is listed here.
Class: Metabolism > Metabolism of cofactors and vitamins

[Biotin biosynthesis, pimeloyl-ACP/CoA => biotin (module M00123, complete in this genome)]
1) Pimeloyl-[acyl-carrier protein] => 8-Amino-7-oxononanoate. Pimeloyl-[acyl-carrier protein] + L-Alanine <=> 8-Amino-7-oxononanoate + Acyl-carrier protein + CO2 (R10124, EC 2.3.1.47). Catalysed by 8-amino-7-oxononanoate synthase: BCGT_1398, BCGT_3823.
2) New starting compound: Pimeloyl-CoA => 8-Amino-7-oxononanoate. Pimeloyl-CoA + L-Alanine <=> 8-Amino-7-oxononanoate + CoA + CO2 (R03210, EC 2.3.1.47). Catalysed by 8-amino-7-oxononanoate synthase: BCGT_1398, BCGT_3823.
3) 8-Amino-7-oxononanoate => 7,8-Diaminononanoate. S-Adenosyl-L-methionine + 8-Amino-7-oxononanoate <=> S-Adenosyl-4-methylthio-2-oxobutanoate + 7,8-Diaminononanoate (R03231, EC 2.6.1.62). Catalysed by adenosylmethionine---8-amino-7-oxononanoate aminotransferase: BCGT_1397.
4) 7,8-Diaminononanoate => Dethiobiotin. ATP + 7,8-Diaminononanoate + CO2 <=> ADP + Orthophosphate + Dethiobiotin (R03182, EC 6.3.3.3). Catalysed by dethiobiotin synthetase: BCGT_1399.
5) Dethiobiotin => Biotin. Dethiobiotin + Sulfur donor + 2 S-Adenosyl-L-methionine + 2 e- + 2 H+ <=> Biotin + 2 L-Methionine + 2 5'-Deoxyadenosine (R01078, EC 2.8.1.6). Catalysed by biotin synthase: BCGT_1403.

[Further reactions]
- Malonyl-[acp] methyl ester => 3-Ketoglutaryl-[acp] methyl ester. Malonyl-[acp] methyl ester + Malonyl-[acyl-carrier protein] <=> 3-Ketoglutaryl-[acp] methyl ester + CO2 + Acyl-carrier protein (R10115, EC 2.3.1.179). Catalysed by 3-oxoacyl-[acyl-carrier-protein] synthase II: BCGT_0176.
- 3-Ketoglutaryl-[acp] methyl ester => 3-Hydroxyglutaryl-[acp] methyl ester. 3-Ketoglutaryl-[acp] methyl ester + NADPH + H+ <=> 3-Hydroxyglutaryl-[acp] methyl ester + NADP+ (R10116, EC 1.1.1.100). Catalysed by 3-oxoacyl-[acyl-carrier protein] reductase: BCGT_0007, BCGT_1184, BCGT_3425.
- Glutaryl-[acp] methyl ester => 3-Ketopimeloyl-[acp] methyl ester. Glutaryl-[acp] methyl ester + Malonyl-[acyl-carrier protein] <=> 3-Ketopimeloyl-[acp] methyl ester + CO2 + Acyl-carrier protein (R10119, EC 2.3.1.179). Catalysed by 3-oxoacyl-[acyl-carrier-protein] synthase II: BCGT_0176.
- 3-Ketopimeloyl-[acp] methyl ester => 3-Hydroxypimeloyl-[acp] methyl ester. 3-Ketopimeloyl-[acp] methyl ester + NADPH + H+ <=> 3-Hydroxypimeloyl-[acp] methyl ester + NADP+ (R10120, EC 1.1.1.100). Catalysed by 3-oxoacyl-[acyl-carrier protein] reductase: BCGT_0007, BCGT_1184, BCGT_3425.
- 8-Amino-7-(carboxyamino)nonanoate => Dethiobiotin. 8-Amino-7-(carboxyamino)nonanoate + ATP <=> Dethiobiotin + ADP + Orthophosphate (R12934, EC 6.3.3.3). Catalysed by dethiobiotin synthetase: BCGT_1399.
- Biotin => Biotinyl-5'-AMP. ATP + Biotin <=> Diphosphate + Biotinyl-5'-AMP (R01074, EC 6.3.4.15). Catalysed by BirA family transcriptional regulator, biotin operon repressor / biotin---[acetyl-CoA-carboxylase] ligase: BCGT_3144.
- Biotinyl-5'-AMP => Holo-[carboxylase]. Biotinyl-5'-AMP + Apo-[carboxylase] <=> AMP + Holo-[carboxylase] (R05145, EC 6.3.4.15). Catalysed by BirA family transcriptional regulator, biotin operon repressor / biotin---[acetyl-CoA-carboxylase] ligase: BCGT_3144.
- Biotin sulfoxide => Biotin. Biotin sulfoxide + NADPH + H+ <=> Biotin + NADP+ + H2O (R10127, EC 1.-.-.-). Catalysed by biotin/methionine sulfoxide reductase: BCGT_1274.

[Modules complete in this genome]
- Biotin biosynthesis, pimeloyl-ACP/CoA => biotin (M00123)
